L-isoleucine biosynthesis V in an organism or community that the file does not name
Subsystem of bsubtilis (hollowjellyfish0405/GEM-Analysis-gapseq-AlphaGEM-Zebrafish), a genome-scale metabolic model of an organism or community that the file does not name. It holds 7 reactions and 4 genes.

- ATP + CoA + Acetate -> PPi + H+ + AMP + Acetyl-CoA in the cytosol. Acetate:CoA ligase (AMP-forming) (EC 6.2.1.1), encoded by sp_C0SPB0_C0SPB0 or sp_P39062_P39062.
- ATP + Acetate -> PPi + Acetyl adenylate in the cytosol. ATP:acetate adenylyltransferase (EC 6.2.1.1), encoded by sp_C0SPB0_C0SPB0 or sp_P39062_P39062.
- CoA + Acetyl adenylate -> H+ + AMP + Acetyl-CoA in the cytosol. acetyl adenylate:CoA acetyltransferase (EC 6.2.1.1), encoded by sp_C0SPB0_C0SPB0 or sp_P39062_P39062.
- 2-Oxoglutarate + L-Leucine <-> L-Glutamate + 4MOP in the cytosol. L-Leucine:2-oxoglutarate aminotransferase (EC 2.6.1.42), encoded by sp_O31461_O31461 or sp_P39576_P39576.
- 2-Oxoglutarate + L-Valine <-> L-Glutamate + 3-Methyl-2-oxobutanoate in the cytosol. L-Valine:2-oxoglutarate aminotransferase (EC 2.6.1.42), encoded by sp_O31461_O31461 or sp_P39576_P39576.
- 2-Oxoglutarate + L-Isoleucine <-> L-Glutamate + 3MOP in the cytosol. L-Isoleucine:2-oxoglutarate aminotransferase (EC 2.6.1.42), encoded by sp_O31461_O31461 or sp_P39576_P39576.
- CoA + 2-Oxobutyrate + 2 Oxidizedferredoxin -> H+ + CO2 + Propionyl-CoA + 2 Reducedferredoxin in the cytosol. 2-oxobutanoate:ferredoxin 2-oxidoreductase (CoA-propionylating) (EC 1.2.7.1, 1.2.7.2), no gene assigned.